Histidine metabolism in Lacticaseibacillus rhamnosus
Subsystem of Lactobacillus rhamnosus strain 390_LRHA (Tjmoutinho/Lactobacillus), a genome-scale metabolic model of Lacticaseibacillus rhamnosus. It holds 15 reactions and 16 genes.
The model file names no subsystems; reactions are grouped by the subsystem or pathway that their identifiers have in BiGG, VMH, KEGG or MetaCyc, so a group may be only a fragment of its pathway.

1. 5-Amino-2-oxopentanoate:2-oxoglutarate aminotransferase (rxn02320_c), EC 2.6.1.9
   2-Oxoglutarate + L-histidinol-phosphate <-> L-Glutamate + imidazole acetol-phosphate  (cytosol)
   Genes: 47715__SBML_DOTjSBML_DOT__peg_._192 or 47715__SBML_DOTjSBML_DOT__peg_._633

2. N-Formyl-L-glutamate amidohydrolase (rxn00375_c), EC 3.5.1.68
   H2O + N-Formyl-L-glutamate <-> L-Glutamate + Formate  (cytosol)
   Genes: 47715__SBML_DOTjSBML_DOT__peg_._2393

3. N-Formimino-L-glutamate formiminohydrolase (rxn01639_c), EC 3.5.3.8
   L-Glutamate + Formamide -> H2O + N-Formimino-L-glutamate  (cytosol)
   Genes: 47715__SBML_DOTjSBML_DOT__peg_._61

4. 5-Formiminotetrahydrofolate:L-glutamate N-formiminotransferase (rxn01641_c), EC 2.1.2.5
   L-Glutamate + 5-Formiminotetrahydrofolate <-> Tetrahydrofolate + N-Formimino-L-glutamate  (cytosol)
   Genes: 47715__SBML_DOTjSBML_DOT__peg_._220

5. N-Formyl-L-aspartate amidohydrolase (rxn00376_c), EC 3.5.1.15, 3.5.1.8
   H2O + N-Formyl-L-aspartate <-> L-Aspartate + Formate  (cytosol)
   Genes: 47715__SBML_DOTjSBML_DOT__peg_._2326

6. 1-(5-phospho-D-ribosyl)-ATP:diphosphate phospho-alpha-D-ribosyl-transferase (rxn00789_c), EC 2.4.2.17
   ATP + PRPP -> PPi + H+ + Phosphoribosyl-ATP  (cytosol)
   Genes: 47715__SBML_DOTjSBML_DOT__peg_._634

7. Phosphoribosyl-ATP pyrophosphohydrolase (rxn02834_c), EC 3.6.1.31
   H2O + Phosphoribosyl-ATP -> PPi + 2 H+ + Phosphoribosyl-AMP  (cytosol)
   Genes: (47715__SBML_DOTjSBML_DOT__peg_._190 or 47715__SBML_DOTjSBML_DOT__peg_._191) and 47715__SBML_DOTjSBML_DOT__peg_._190

8. 1-(5-phospho-D-ribosyl)-AMP 1,6-hydrolase (rxn02835_c), EC 3.5.4.19
   H2O + Phosphoribosyl-AMP <-> phosphoribosylformiminoaicar-phosphate  (cytosol)
   Genes: (47715__SBML_DOTjSBML_DOT__peg_._190 or 47715__SBML_DOTjSBML_DOT__peg_._191) and 47715__SBML_DOTjSBML_DOT__peg_._190

9. N-(5'-Phospho-D-ribosylformimino)-5-amino-1- (5''-phospho-D-ribosyl)-4-imidazolecarboxamide ketol-isomerase (rxn03175_c), EC 5.3.1.16
   H+ + phosphoribosylformiminoaicar-phosphate <-> phosphoribulosylformimino-AICAR-phosphate  (cytosol)
   Genes: 47715__SBML_DOTjSBML_DOT__peg_._188

10. Imidazole-glycerol-3-phosphate synthase (rxn03135_c), EC 2.4.2.-, 4.1.3.-, 4.3.2.10
   L-Glutamine + phosphoribulosylformimino-AICAR-phosphate -> L-Glutamate + 2 H+ + D-erythro-imidazol-glycerol-phosphate + AICAR  (cytosol)
   Genes: 47715__SBML_DOTjSBML_DOT__peg_._189

11. D-erythro-1-(Imidazol-4-yl)glycerol 3-phosphate hydro-lyase (rxn02473_c), EC 4.2.1.19
   D-erythro-imidazol-glycerol-phosphate -> H2O + imidazole acetol-phosphate  (cytosol)
   Genes: 47715__SBML_DOTjSBML_DOT__peg_._186 or 47715__SBML_DOTjSBML_DOT__peg_._427

12. L-Histidinol-phosphate phosphohydrolase (rxn02160_c), EC 3.1.3.15
   H2O + L-histidinol-phosphate -> Phosphate + L-Histidinol  (cytosol)
   Genes: 47715__SBML_DOTjSBML_DOT__peg_._397

13. L-Histidinol:NAD+ oxidoreductase (rxn02159_c), EC 1.1.1.23
   NAD + L-Histidinol <-> NADH + H+ + L-Histidinal  (cytosol)
   Genes: 47715__SBML_DOTjSBML_DOT__peg_._636 or 47715__SBML_DOTjSBML_DOT__peg_._636

14. L-Histidinal:NAD+ oxidoreductase (rxn00863_c), EC 1.1.1.23
   H2O + NAD + L-Histidinal -> NADH + 2 H+ + L-Histidine  (cytosol)
   Genes: 47715__SBML_DOTjSBML_DOT__peg_._636 or 47715__SBML_DOTjSBML_DOT__peg_._636

15. beta-Alanyl-N(pai)-methyl-L-histidine hydrolase (rxn02353_c), EC 3.4.13.20, 3.4.13.5
   H2O + Anserine <-> beta-Alanine + 1-Methylhistidine  (cytosol)
   Genes: 47715__SBML_DOTjSBML_DOT__peg_._1039